Cardiolipin Biosynthesis CL(i-12:0/a-13:0/i-12:0/i-19:0)[rac] (PW420318)

Organism: Mus musculus
Category: Metabolic
Propagated by homology from PW362780

Summary
Cardiolipin (CL) is an important component of the inner mitochondrial membrane where it constitutes about 20% of the total lipid composition. It is essential for the optimal function of numerous enzymes that are involved in mitochondrial energy metabolism (Wikipedia). Cardiolipin biosynthesis occurs mainly in the mitochondria, but there also exists an alternative synthesis route for CDP-diacylglycerol that takes place in the endoplasmic reticulum. This second route may supplement this pathway. All membrane-localized enzymes are coloured dark green in the image. First, dihydroxyacetone phosphate (or glycerone phosphate) from glycolysis is used by the cytosolic enzyme glycerol-3-phosphate dehydrogenase [NAD(+)] to synthesize sn-glycerol 3-phosphate. Second, the mitochondrial outer membrane enzyme glycerol-3-phosphate acyltransferase esterifies an acyl-group to the sn-1 position of sn-glycerol 3-phosphate to form 1-acyl-sn-glycerol 3-phosphate (lysophosphatidic acid or LPA). Third, the enzyme 1-acyl-sn-glycerol-3-phosphate acyltransferase converts LPA into phosphatidic acid (PA or 1,2-diacyl-sn-glycerol 3-phosphate) by esterifying an acyl-group to the sn-2 position of the glycerol backbone. PA is then transferred to the inner mitochondrial membrane to continue cardiolipin synthesis. Fourth, magnesium-dependent phosphatidate cytidylyltransferase catalyzes the conversion of PA into CDP-diacylglycerol. Fifth, CDP-diacylglycerol--glycerol-3-phosphate 3-phosphatidyltransferase synthesizes phosphatidylglycerophosphate (PGP). Sixth, phosphatidylglycerophosphatase and protein-tyrosine phosphatase dephosphorylates PGP to form phosphatidylglycerol (PG). Last, cardiolipin synthase catalyzes the synthesis of cardiolipin by transferring a phosphatidyl group from a second CDP-diacylglycerol to PG. It requires a divalent metal cation cofactor.

Reactions among these elements
1. Dihydroxyacetone phosphate + NADH => Glycerol 3-phosphate + NAD; catalysed by Glycerol-3-phosphate dehydrogenase [NAD(+)], cytoplasmic (Gpd1)
2. Isododecanoyl-CoA + Glycerol 3-phosphate => Coenzyme A + LysoPA(i-12:0/0:0); catalysed by Glycerol-3-phosphate acyltransferase
3. LysoPA(i-12:0/0:0) + Anteisotridecanoyl-CoA => PA(i-12:0/a-13:0) + Coenzyme A; catalysed by 1-Acyl-sn-glycerol-3-phosphate acyltransferase epsilon
4. Cytidine triphosphate + PA(i-12:0/a-13:0) => Pyrophosphate + CDP-DG(i-12:0/a-13:0); catalysed by Phosphatidate cytidylyltransferase 2
5. CDP-DG(i-12:0/a-13:0) + Glycerol 3-phosphate => PGP(i-12:0/a-13:0) + Cytidine monophosphate; catalysed by CDP-diacylglycerol--glycerol-3-phosphate 3-phosphatidyltransferase, mitochondrial

Proteins
Glycerol-3-phosphate dehydrogenase [NAD(+)], cytoplasmic (Gpd1, P13707); Glycerol-3-phosphate dehydrogenase [NAD(+)], cytoplasmic (Gpd1, Q5DTS5); 1-Acyl-sn-glycerol-3-phosphate acyltransferase epsilon (Agpat5, Q9D1E8); 1-acyl-sn-glycerol-3-phosphate acyltransferase epsilon (Agpat5, Q8CGN6); Phosphatidate cytidylyltransferase 2 (Cds2, Q99L43); Phosphatidate cytidylyltransferase 2 (Cds2, Q6NSU1); CDP-diacylglycerol--glycerol-3-phosphate 3-phosphatidyltransferase, mitochondrial (Pgs1, Q8BHF7); CDP-diacylglycerol--glycerol-3-phosphate 3-phosphatidyltransferase, mitochondrial (Pgs1, Q8R4R7); Phosphatidylglycerophosphatase and protein-tyrosine phosphatase 1 (Ptpmt1, Q66GT5); Phosphatidylglycerophosphatase and protein-tyrosine phosphatase 1 (Ptpmt1, Q9D622); Glycerol-3-phosphate acyltransferase; Cardiolipin synthase

Genes in the diagram
Gpam, Crls1

Metabolites
Anteisotridecanoyl-CoA; CDP-DG(i-12:0/a-13:0); CDP-DG(i-12:0/i-19:0); Coenzyme A; Cytidine monophosphate; Cytidine triphosphate; Dihydroxyacetone phosphate; Glycerol 3-phosphate; Hydrogen Ion; Isododecanoyl-CoA; LysoPA(i-12:0/0:0); NAD; NADH; PA(i-12:0/a-13:0); PG(16:0/16:0); PGP(i-12:0/a-13:0); Phosphate; Pyrophosphate; Water